Streptomycin biosynthesis in an organism or community that the file does not name
Subsystem of Thaum_fixed (rlr2931/effective-tribble), a genome-scale metabolic model of an organism or community that the file does not name. It holds 5 reactions and 5 genes.
The model file names no subsystems; reactions are grouped by the subsystem or pathway that their identifiers have in BiGG, VMH, KEGG or MetaCyc, so a group may be only a fragment of its pathway.

- Glucose-1-phosphate + TTP => PPi + dTDPglucose in the cytoplasm. dTTP:alpha-D-glucose-1-phosphate thymidylyltransferase (EC 2.7.7.24), encoded by Nmar_0124.
- dTDPglucose <=> H2O + dTDP-4-oxo-6-deoxy-D-glucose in the cytoplasm. dTDPglucose 4,6-dehydratase (EC 4.2.1.46), encoded by Nmar_0125.
- dTDP-4-oxo-6-deoxy-D-glucose <=> dTDP-4-oxo-L-rhamnose in the cytoplasm. dTDP-4-dehydro-6-deoxy-alpha-D-glucose 3,5-epimerase (EC 5.1.3.13), encoded by Nmar_0145.
- D-glucose-6-phosphate <=> Inositol 3-phosphate in the cytoplasm. 1D-myo-inositol-3-phosphate lyase (isomerizing) (EC 5.5.1.4), encoded by Nmar_0649.
- H2O + Inositol 3-phosphate => Phosphate + L-Inositol in the cytoplasm. 1D-myo-inositol 3-phosphate phosphohydrolase (EC 3.1.3.25), encoded by Nmar_0268.

Genes: Nmar_0268, Nmar_0124, Nmar_0125, Nmar_0145, Nmar_0649